Klebsiella_pneumoniae_MGH_78578_SEED_model (yw595/SEED): Pentose phosphate pathway
Organism: Klebsiella pneumoniae subsp. pneumoniae MGH 78578
5 reactions and 14 genes.

1. Sedoheptulose-7-phosphate:D-glyceraldehyde-3-phosphate (rxn01200), EC 2.2.1.1
   Glyceraldehyde3-phosphate + Sedoheptulose7-phosphate <=> ribose-5-phosphate + D-Xylulose5-phosphate  (cytosol)
   Genes: (peg.1144) or (peg.2805) or (peg.3362) or (peg.612 and peg.613) or (peg.842 and peg.843)

2. D-Fructose 6-phosphate:D-glyceraldehyde-3-phosphate glycolaldehyde (rxn00785), EC 2.2.1.1
   D-fructose-6-phosphate + Glyceraldehyde3-phosphate <=> D-Xylulose5-phosphate + D-Erythrose4-phosphate  (cytosol)
   Genes: (peg.1144) or (peg.2805) or (peg.3362) or (peg.612 and peg.613) or (peg.842 and peg.843)

3. D-Ribulose-5-phosphate 3-epimerase (rxn01116), EC 5.1.3.1
   D-Ribulose5-phosphate <=> D-Xylulose5-phosphate  (cytosol)
   Genes: (peg.1756) or (peg.3799)

4. Sedoheptulose-7-phosphate:D-glyceraldehyde-3-phosphate (rxn01333), EC 2.2.1.2
   Glyceraldehyde3-phosphate + Sedoheptulose7-phosphate <=> D-fructose-6-phosphate + D-Erythrose4-phosphate  (cytosol)
   Genes: (peg.1143) or (peg.2804) or (peg.4284) or (peg.8)

5. beta-D-Glucose-6-phosphate:NADP+ 1-oxoreductase (rxn01975), EC 1.1.1.49
   NADP + beta-D-Glucose 6-phosphate <=> NADPH + H+ + 6-phospho-D-glucono-1-5-lactone  (cytosol)
   Genes: peg.2382

Genes: peg.1144, peg.2805, peg.3362, peg.612, peg.613, peg.842, peg.843, peg.1143, peg.2804, peg.4284, peg.8, peg.1756, peg.3799, peg.2382